Cardiolipin Biosynthesis CL(i-13:0/i-17:0/18:2(9Z,11Z)/a-15:0) (SMP0058510, PW059435)

Organism: Homo sapiens
Category: Disease

Summary
Cardiolipin (CL) is an important component of the inner mitochondrial membrane where it constitutes about 20% of the total lipid composition. It is essential for the optimal function of numerous enzymes that are involved in mitochondrial energy metabolism. (Wikipedia) Cardiolipin biosynthesis occurs mainly in the mitochondria, but there also exists an alternative synthesis route for CDP-diacylglycerol that takes place in the endoplasmic reticulum. This second route may supplement this pathway. All membrane-localized enzymes are coloured dark green in the image. First, dihydroxyacetone phosphate (or glycerone phosphate) from glycolysis is used by the cytosolic enzyme glycerol-3-phosphate dehydrogenase [NAD(+)] to synthesize sn-glycerol 3-phosphate. Second, the mitochondrial outer membrane enzyme glycerol-3-phosphate acyltransferase esterifies an acyl-group to the sn-1 position of sn-glycerol 3-phosphate to form 1-acyl-sn-glycerol 3-phosphate (lysophosphatidic acid or LPA). Third, the enzyme 1-acyl-sn-glycerol-3-phosphate acyltransferase converts LPA into phosphatidic acid (PA or 1,2-diacyl-sn-glycerol 3-phosphate) by esterifying an acyl-group to the sn-2 position of the glycerol backbone. PA is then transferred to the inner mitochondrial membrane to continue cardiolipin synthesis. Fourth, magnesium-dependent phosphatidate cytidylyltransferase catalyzes the conversion of PA into CDP-diacylglycerol. Fifth, CDP-diacylglycerol--glycerol-3-phosphate 3-phosphatidyltransferase synthesizes phosphatidylglycerophosphate (PGP). Sixth, phosphatidylglycerophosphatase and protein-tyrosine phosphatase dephosphorylates PGP to form phosphatidylglycerol (PG). Last, cardiolipin synthase catalyzes the synthesis of cardiolipin by transferring a phosphatidyl group from a second CDP-diacylglycerol to PG. It requires a divalent metal cation cofactor. Newly synthesized cardiolipins undergo remodeling, a process carried out by the enzyme tafazzin. A mutated tafazzin gene disrupts this post-synthetic remodeling and causes Barth syndrome (BTHS), an X-linked human disease (PMID: 16973164). BTHS patients seem to lack acyl specificity and consequently, many potential cardiolipin species can exist (PMID: 16226238).

Proteins
Phosphatidate cytidylyltransferase 2 (CDS2, O95674); Cardiolipin synthase (CRLS1, Q9UJA2); CDP-diacylglycerol--glycerol-3-phosphate 3-phosphatidyltransferase, mitochondrial (PGS1, Q32NB8); Glycerol-3-phosphate acyltransferase 1, mitochondrial (GPAM, Q9HCL2); Glycerol-3-phosphate dehydrogenase [NAD(+)], cytoplasmic (GPD1, P21695); Phosphatidylglycerophosphatase and protein-tyrosine phosphatase 1 (PTPMT1, Q8WUK0); 1-acyl-sn-glycerol-3-phosphate acyltransferase epsilon (AGPAT5, Q9NUQ2)

Metabolites
CDP-DG(18:2(9Z,11Z)/a-15:0); CDP-DG(i-13:0/i-17:0); CL(i-13:0/i-17:0/18:2(9Z,11Z)/a-15:0); Coenzyme A; Cytidine monophosphate; Cytidine triphosphate; Dihydroxyacetone phosphate; Glycerol 3-phosphate; Hydrogen Ion; Isoheptadecanoyl-CoA; Isotridecanoyl-CoA; LPA(i-13:0/0:0); NAD; NADH; PA(i-13:0/i-17:0); PG(i-13:0/i-17:0); PGP(i-13:0/i-17:0); Phosphate; Pyrophosphate; Water

Reactions and transport
1. NADH + Dihydroxyacetone phosphate + Hydrogen Ion => NAD + Glycerol 3-phosphate; catalyst: Glycerol-3-phosphate dehydrogenase [NAD(+)], cytoplasmic (GPD1)
2. Isotridecanoyl-CoA + Glycerol 3-phosphate => Coenzyme A + LPA(i-13:0/0:0); catalyst: Glycerol-3-phosphate acyltransferase 1, mitochondrial (GPAM)
3. LPA(i-13:0/0:0) + Isoheptadecanoyl-CoA => Coenzyme A + PA(i-13:0/i-17:0); catalyst: 1-acyl-sn-glycerol-3-phosphate acyltransferase epsilon (AGPAT5)
4. Cytidine triphosphate + PA(i-13:0/i-17:0) => CDP-DG(i-13:0/i-17:0) + Pyrophosphate; catalyst: Phosphatidate cytidylyltransferase 2 (CDS2); EC 2.7.7.41
5. CDP-DG(i-13:0/i-17:0) + Glycerol 3-phosphate => Cytidine monophosphate + PGP(i-13:0/i-17:0); catalyst: CDP-diacylglycerol--glycerol-3-phosphate 3-phosphatidyltransferase, mitochondrial (PGS1); EC 2.7.8.5
6. Water + PGP(i-13:0/i-17:0) => PG(i-13:0/i-17:0) + Phosphate; catalyst: Phosphatidylglycerophosphatase and protein-tyrosine phosphatase 1 (PTPMT1)
7. PG(i-13:0/i-17:0) + CDP-DG(18:2(9Z,11Z)/a-15:0) => Cytidine monophosphate + CL(i-13:0/i-17:0/18:2(9Z,11Z)/a-15:0); catalyst: Cardiolipin synthase (CRLS1)

Linked pathways
Glycolysis via Dihydroxyacetone phosphate

References
PMID 16678169, PMID 21173190, PMID 22409430, PMID 18238778, PMID 16460752, PMID 24549054, PMID 7772607, PMID 14702039, PMID 17974005